A KEGG organism pathway
Organism: Microaceticoccus formicicus (Prokaryotes > Bacteria > other Bacillota > Microaceticoccus)
The steps and any description are KEGG's general ones. This genome's genes are matched to them by orthology.
Only part of this genome's gene assignments is listed here.

[Reaction sequence 1 (genes listed for only part of it)]
(1) D-Fructose 6-phosphate => D-Glucosamine 6-phosphate. Reaction R00768.
(2) D-Glucosamine 6-phosphate => alpha-D-Glucosamine 1-phosphate. alpha-D-Glucosamine 1-phosphate <=> D-Glucosamine 6-phosphate (R02060, EC 5.4.2.10). Catalysed by phosphoglucosamine mutase: glmM (VZL98_03695).
(3) alpha-D-Glucosamine 1-phosphate => N-Acetyl-alpha-D-glucosamine 1-phosphate. Acetyl-CoA + alpha-D-Glucosamine 1-phosphate <=> CoA + N-Acetyl-alpha-D-glucosamine 1-phosphate (R05332, EC 2.3.1.157). Catalysed by bifunctional UDP-N-acetylglucosamine pyrophosphorylase / glucosamine-1-phosphate N-acetyltransferase: glmU (VZL98_02205).
(4) N-Acetyl-alpha-D-glucosamine 1-phosphate => UDP-N-acetyl-alpha-D-glucosamine. UTP + N-Acetyl-alpha-D-glucosamine 1-phosphate <=> Diphosphate + UDP-N-acetyl-alpha-D-glucosamine (R00416, EC 2.7.7.23). Catalysed by bifunctional UDP-N-acetylglucosamine pyrophosphorylase / glucosamine-1-phosphate N-acetyltransferase: glmU.
(5) UDP-N-acetyl-alpha-D-glucosamine => UDP-N-acetyl-3-(1-carboxyvinyl)-D-glucosamine. Phosphoenolpyruvate + UDP-N-acetyl-alpha-D-glucosamine <=> UDP-N-acetyl-3-(1-carboxyvinyl)-D-glucosamine + Orthophosphate (R00660, EC 2.5.1.7). Catalysed by UDP-N-acetylglucosamine 1-carboxyvinyltransferase: murA (VZL98_08825).
(6) UDP-N-acetyl-3-(1-carboxyvinyl)-D-glucosamine => UDP-N-acetylmuramate. UDP-N-acetylmuramate + NAD+ <=> UDP-N-acetyl-3-(1-carboxyvinyl)-D-glucosamine + NADH + H+ (R03191, EC 1.3.1.98). Catalysed by UDP-N-acetylmuramate dehydrogenase: murB (VZL98_06595). Alternatively: UDP-N-acetylmuramate + NADP+ <=> UDP-N-acetyl-3-(1-carboxyvinyl)-D-glucosamine + NADPH + H+ (R03192, EC 1.3.1.98). Catalysed by UDP-N-acetylmuramate dehydrogenase: murB.

[Further reactions]
UDP-2,3-diacetamido-2,3-dideoxy-alpha-D-glucuronate <=> UDP-2,3-diacetamido-2,3-dideoxy-alpha-D-mannuronate (R09600, EC 5.1.3.23). Catalysed by UDP-GlcNAc3NAcA epimerase: wecB (VZL98_08175).
D-Glucose 1-phosphate => UDP-glucose. UTP + D-Glucose 1-phosphate <=> Diphosphate + UDP-glucose (R00289, EC 2.7.7.9). Catalysed by UTP--glucose-1-phosphate uridylyltransferase: galU (VZL98_02495).
alpha-D-Galactose 1-phosphate => UDP-alpha-D-galactose. UDP-glucose + alpha-D-Galactose 1-phosphate <=> D-Glucose 1-phosphate + UDP-alpha-D-galactose (R00955, EC 2.7.7.12). Catalysed by UDPglucose--hexose-1-phosphate uridylyltransferase: galT (VZL98_10035).
UDP-glucose <=> UDP-alpha-D-galactose (R00291, EC 5.1.3.2). Catalysed by UDP-glucose 4-epimerase: galE (VZL98_10025).
D-Glucose 1-phosphate => ADP-glucose. ATP + D-Glucose 1-phosphate <=> Diphosphate + ADP-glucose (R00948, EC 2.7.7.27). Catalysed by glucose-1-phosphate adenylyltransferase: VZL98_05065, glgD (VZL98_05070).

This pathway is Biosynthesis of nucleotide sugars - Microaceticoccus formicicus.
KEGG pathway mfom01250
Class: Pathway map

[Modules complete in this genome]
UDP-Glc biosynthesis, Glc => UDP-Glc (M00549)
UDP-Gal biosynthesis, Gal => UDP-Gal (M00554)
